Vitamin B6 metabolism in Ligilactobacillus equi DPC 6820
Subsystem of Lactobacillus equi DPC 6820 (Tjmoutinho/Lactobacillus), a genome-scale metabolic model of Ligilactobacillus equi DPC 6820. It holds 7 reactions and 5 genes.
The model file names no subsystems; reactions are grouped by the subsystem or pathway that their identifiers have in BiGG, VMH, KEGG or MetaCyc, so a group may be only a fragment of its pathway.

1. D-erythrose 4-phosphate:NAD+ oxidoreductase (rxn01331_c), EC 1.2.1.72
   H2O + NAD + D-Erythrose4-phosphate -> NADH + 2 H+ + 4-Phosphoerythronate  (cytosol)
   Genes: 1392007_._3_._peg_._528

2. ATP:pyridoxal 5'-phosphotransferase (rxn00124_c), EC 2.7.1.35
   ATP + Pyridoxal <-> ADP + Pyridoxal phosphate + H+  (cytosol)
   Genes: 1392007_._3_._peg_._419 or 1392007_._3_._peg_._796

3. O-Phospho-4-hydroxy-L-threonine phospho-lyase (adding water) (rxn03446_c), EC 4.2.3.1
   H2O + 4-(Phosphonooxy)-threonine -> Phosphate + 4-Hydroxy-L-threonine  (cytosol)
   Genes: 1392007_._3_._peg_._794

4. ATP:pyridoxine 5'-phosphotransferase (rxn01396_c), EC 2.7.1.-, 2.7.1.35
   ATP + Pyridoxol <-> ADP + H+ + Pyridoxine phosphate  (cytosol)
   Genes: 1392007_._3_._peg_._419 or 1392007_._3_._peg_._796

5. ATP:pyridoxal 5'-phosphotransferase (rxn01807_c), EC 2.7.1.35
   ATP + PM <-> ADP + H+ + Pyridoxamine phosphate  (cytosol)
   Genes: 1392007_._3_._peg_._419 or 1392007_._3_._peg_._796

6. O-Phospho-4-hydroxy-L-threonine:2-oxoglutarate aminotransferase (rxn03445_c), EC 2.6.1.52
   2-Oxoglutarate + 4-(Phosphonooxy)-threonine <-> L-Glutamate + 2-Oxo-3-hydroxy-4-phosphobutanoate  (cytosol)
   Genes: 1392007_._3_._peg_._475

7. Pyridoxal 5-phosphate synthase (rxn05144_c)
   L-Glutamine + Glyceraldehyde3-phosphate + D-Ribulose5-phosphate -> 3 H2O + Phosphate + Pyridoxal phosphate + L-Glutamate + H+  (cytosol)